Path2Models BMID000000142235: Histidine metabolism
Organism: Escherichia coli (strain B / BL21-DE3)
10 reactions and 16 genes.
The model assigns no subsystems; reactions are grouped by the KEGG pathway of their KEGG reaction, so a group may be only a fragment of its pathway. Arrows are two-way because the pipeline did not curate directions.

1. 1-(5-phospho-D-ribosyl)-ATP:diphosphate phospho-alpha-D-ribosyl-transferase, EC 2.4.2.17
   ATP + 5-phosphoribosyl diphosphate ⇌ diphosphate(3-) + 1-(5-phospho-D-ribosyl)-ATP  (intracellular)
   Genes: B21_01907 or MetaCyc_GIYE_1944_MONOMER
   KEGG R01071

2. Phosphoribosyl-ATP pyrophosphohydrolase, EC 3.6.1.31
   H(+) + diphosphate(3-) + 1-(5-phosphoribosyl)-5'-AMP ⇌ 1-(5-phospho-D-ribosyl)-ATP + H2O  (intracellular)
   Genes: B21_01914 or MetaCyc_GIYE_1951_MONOMER
   KEGG R04035

3. 5-Amino-2-oxopentanoate:2-oxoglutarate aminotransferase, EC 2.6.1.9
   3-(imidazol-4-yl)-2-oxopropyl phosphate(2-) + L-glutamate ⇌ L-histidinol phosphate(1-) + 2-oxoglutarate  (intracellular)
   Genes: B21_01909 or MetaCyc_GIYE_1946_MONOMER
   KEGG R03243

4. L-Histidinol-phosphate phosphohydrolase, EC 3.1.3.15
   L-histidinol(1+) + phosphate ⇌ L-histidinol phosphate(1-) + H2O  (intracellular)
   Genes: B21_01910 or MetaCyc_GIYE_1947_MONOMER
   KEGG R03013

5. D-erythro-1-(Imidazol-4-yl)glycerol 3-phosphate hydro-lyase, EC 4.2.1.19
   3-(imidazol-4-yl)-2-oxopropyl phosphate(2-) + H2O ⇌ D-erythro-1-(imidazol-4-yl)glycerol 3-phosphate(2-)  (intracellular)
   Genes: B21_01910 or MetaCyc_GIYE_1947_MONOMER
   KEGG R03457

6. R04558, EC 2.4.2.-, 4.1.3.-
   H(+) + D-erythro-1-(imidazol-4-yl)glycerol 3-phosphate(2-) + 5-amino-1-(5-phospho-D-ribosyl)imidazole-4-carboxamide(2-) + L-glutamate ⇌ 5-[(5-phospho-1-deoxy-D-ribulos-1-ylimino)methylamino]-1-(5-phospho-D-ribosyl)imidazole-4-carboxamide + L-glutamine zwitterion  (intracellular)
   Genes: B21_01913 or B21_01911 or MetaCyc_GIYE_1948_MONOMER or MetaCyc_GIYE_1950_MONOMER
   KEGG R04558

7. N-(5'-Phospho-D-ribosylformimino)-5-amino-1- (5''-phospho-D-ribosyl)-4-imidazolecarboxamide ketol-isomerase, EC 5.3.1.16
   1-(5-phospho-D-ribosyl)-5-[(5-phospho-D-ribosylamino)methylideneamino]imidazole-4-carboxamide(4-) ⇌ 5-[(5-phospho-1-deoxy-D-ribulos-1-ylimino)methylamino]-1-(5-phospho-D-ribosyl)imidazole-4-carboxamide  (intracellular)
   Genes: B21_01912 or MetaCyc_GIYE_1949_MONOMER
   KEGG R04640

8. 1-(5-phospho-D-ribosyl)-AMP 1,6-hydrolase, EC 3.5.4.19
   1-(5-phospho-D-ribosyl)-5-[(5-phospho-D-ribosylamino)methylideneamino]imidazole-4-carboxamide(4-) ⇌ 1-(5-phosphoribosyl)-5'-AMP + H2O  (intracellular)
   Genes: B21_01914 or MetaCyc_GIYE_1951_MONOMER
   KEGG R04037

9. L-histidinal:NAD+ oxidoreductase, EC 1.1.1.23
   H2O + L-histidinal + NAD(+) ⇌ 2 H(+) + NADH(2-) + L-histidine zwitterion  (intracellular)
   Genes: B21_01908 or MetaCyc_GIYE_1945_MONOMER
   KEGG R01163

10. L-Histidinol:NAD+ oxidoreductase, EC 1.1.1.23
   H(+) + NADH(2-) + L-histidinal ⇌ L-histidinol(1+) + NAD(+)  (intracellular)
   Genes: B21_01908 or MetaCyc_GIYE_1945_MONOMER
   KEGG R03012

Genes: B21_01907, MetaCyc_GIYE_1944_MONOMER, B21_01908, MetaCyc_GIYE_1945_MONOMER, B21_01910, MetaCyc_GIYE_1947_MONOMER, B21_01909, MetaCyc_GIYE_1946_MONOMER, B21_01912, MetaCyc_GIYE_1949_MONOMER, B21_01914, MetaCyc_GIYE_1951_MONOMER, B21_01913, B21_01911, MetaCyc_GIYE_1948_MONOMER, MetaCyc_GIYE_1950_MONOMER